One subsystem of EMBL GEMs Ruminococcus torques ATCC 27756, a genome-scale metabolic model of Ruminococcus torques ATCC 27756: 3 reactions and 2 genes.
The model file names no subsystems; reactions are grouped by the subsystem or pathway that their identifiers have in BiGG, VMH, KEGG or MetaCyc, so a group may be only a fragment of its pathway.

reaction | equation | compartment | EC | gene rule | PMID
L-2,3,4,5-tetrahydrodipicolinate N2-acetyltransferase | Acetyl-CoA + H2O + 2,3,4,5-Tetrahydrodipicolinate → CoA + N-Acetyl-L-2-amino-6-oxopimelate | cytosol | 2.3.1.89 | WP_009321409.1 | -
E N-acetyl-L,L-diaminopimelate aminotransferase | L-Glutamate + N-Acetyl-L-2-amino-6-oxopimelate ⇌ 2-Oxoglutarate + N6-Acetyl-LL-2,6-diaminoheptanedioate | cytosol | 2.6.1.- | WP_004845608.1 | -
N-acetyl-L,L-diaminopimelate deacetylase | H2O + N6-Acetyl-LL-2,6-diaminoheptanedioate ⇌ LL-2,6-Diaminoheptanedioate + Acetate | cytosol | 3.5.1.47 | - | -

Genes: WP_004845608.1, WP_009321409.1

Subsystem: Lysine biosynthesis